Amino sugar and nucleotide sugar metabolism in Latilactobacillus curvatus
Subsystem of Lactobacillus curvatus strain FLEC03 (Tjmoutinho/Lactobacillus), a genome-scale metabolic model of Latilactobacillus curvatus. It holds 13 reactions and 16 genes.
The model file names no subsystems; reactions are grouped by the subsystem or pathway that their identifiers have in BiGG, VMH, KEGG or MetaCyc, so a group may be only a fragment of its pathway.

- Neu5Ac <-> Pyruvate + N-Acetyl-D-mannosamine in the cytosol. N-Acetylneuraminate pyruvate-lyase (N-acetyl-D-mannosamine-forming) (EC 2.7.1.59, 4.1.3.3, 4.2.1.66), encoded by 28038__SBML_DOT*SBML_DOT__peg_._1992 or 28038__SBML_DOT*SBML_DOT__peg_._1992.
- ATP + N-Acetyl-D-mannosamine <-> ADP + H+ + N-Acetylmannosamine 6-phosphate in the cytosol. ATP:N-acyl-D-mannosamine 6-phosphotransferase (EC 2.7.1.60), encoded by 28038__SBML_DOT*SBML_DOT__peg_._84.
- CDPparatose <-> CDPtyvelose in the cytosol. CDP-3,6-dideoxy-D-glucose 2-epimerase (EC 5.1.3.10), encoded by 28038__SBML_DOT*SBML_DOT__peg_._1543.
- NADP + UDP-MurNAc <-> NADPH + H+ + UDP-N-acetylglucosamine enolpyruvate in the cytosol. UDP-N-acetylmuramate:NADP+ oxidoreductase (EC 1.1.1.158, 1.3.1.98), encoded by 28038__SBML_DOT*SBML_DOT__peg_._1311.
- UDP-N-acetylglucosamine + Phosphoenolpyruvate <-> Phosphate + UDP-N-acetylglucosamine enolpyruvate in the cytosol. Phosphoenolpyruvate:UDP-N-acetyl-D-glucosamine 1-carboxyvinyl-transferase (EC 2.5.1.7), encoded by 28038__SBML_DOT*SBML_DOT__peg_._1159 or 28038__SBML_DOT*SBML_DOT__peg_._1627.
- Acetyl-CoA + D-Glucosamine1-phosphate -> CoA + H+ + N-Acetyl-D-glucosamine1-phosphate in the cytosol. Acetyl-CoA:D-glucosamine-1-phosphate N-acetyltransferase (EC 2.3.1.157), encoded by 28038__SBML_DOT*SBML_DOT__peg_._1640 and 28038__SBML_DOT*SBML_DOT__peg_._1640.
- UTP + N-Acetyl-D-glucosamine1-phosphate <-> PPi + UDP-N-acetylglucosamine in the cytosol. UTP:N-acetyl-alpha-D-glucosamine-1-phosphate uridylyltransferase (EC 2.7.7.23), encoded by 28038__SBML_DOT*SBML_DOT__peg_._1640 and 28038__SBML_DOT*SBML_DOT__peg_._1640.
- H2O + UDP-N-acetylglucosamine -> UDP + N-Acetyl-D-mannosamine in the cytosol. UDP-N-acetyl-D-glucosamine 2-epimerase (EC 3.2.1.183, 5.1.3.14), encoded by 28038__SBML_DOT*SBML_DOT__peg_._1543.
- UDP-N-acetylglucosamine <-> UDP-N-acetyl-D-galactosamine in the cytosol. UDP-N-acetyl-D-glucosamine 4-epimerase (EC 5.1.3.2, 5.1.3.7), encoded by 28038__SBML_DOT*SBML_DOT__peg_._1034 or 28038__SBML_DOT*SBML_DOT__peg_._1248 or 28038__SBML_DOT*SBML_DOT__peg_._1533 or 28038__SBML_DOT*SBML_DOT__peg_._1644 or 28038__SBML_DOT*SBML_DOT__peg_._737.
- UDP-N-acetylglucosamine <-> UDP-N-acetyl-D-mannosamine in the cytosol. UDP-N-acetyl-D-glucosamine 2-epimerase (EC 5.1.3.14), encoded by 28038__SBML_DOT*SBML_DOT__peg_._1543.
- ATP + D-Galacturonate <-> ADP + H+ + D-Galacturonate 1-phosphate in the cytosol. ATP:D-galacturonate 1-phosphotransferase (EC 2.7.1.44), encoded by 28038__SBML_DOT*SBML_DOT__peg_._1343.
- D-Glucosamine1-phosphate <-> D-Glucosamine phosphate in the cytosol. D-Glucosamine 1-phosphate 1,6-phosphomutase (EC 5.4.2.10), encoded by 28038__SBML_DOT*SBML_DOT__peg_._1330 or 28038__SBML_DOT*SBML_DOT__peg_._519.
- H2O + D-Glucosamine phosphate -> NH3 + D-fructose-6-phosphate in the cytosol. D-glucosamine-6-phosphate aminohydrolase (ketol isomerizing) (EC 3.5.99.6), encoded by 28038__SBML_DOT*SBML_DOT__peg_._450.